filtered-Reactions.tbl (DriesClose/Validation-PaRMMoSaHN): CMP phosphorylation
Organism: an organism or community that the file does not name
14 reactions and 3 genes.

1. ATP:2'-deoxy-5-hydroxymethylcytidine-5'-diphosphate phosphotransferase (rxn00107_c0), EC 2.7.4.6
   ATP + 2'-Deoxy-5-hydroxymethylcytidine-5'-diphosphate <-> ADP + 2'-Deoxy-5-hydroxymethylcytidine-5'-triphosphate  (cytosol)
   Genes: BPNJPA_00845

2. ATP:UDP phosphotransferase (rxn00117_c0), EC 2.7.4.6
   ATP + UDP <-> ADP + UTP  (cytosol)
   Genes: BPNJPA_00845

3. ATP:GDP phosphotransferase (rxn00237_c0), EC 2.7.4.6
   ATP + GDP <-> ADP + GTP  (cytosol)
   Genes: BPNJPA_00845

4. ATP:nucleoside-diphosphate phosphotransferase (rxn00238_c0), EC 2.7.4.6
   ATP + NDP <-> ADP + NTP  (cytosol)
   Genes: BPNJPA_00845

5. ATP:CMP phosphotransferase (rxn00364_c0), EC 2.7.4.22, 2.7.4.14, 2.7.4.5
   H+ + ATP + CMP -> ADP + CDP  (cytosol)
   Genes: BPNJPA_07150 or BPNJPA_10650

6. ATP:CDP phosphotransferase (rxn00409_c0), EC 2.7.4.6
   ATP + CDP <-> ADP + CTP  (cytosol)
   Genes: BPNJPA_00845

7. ATP:IDP phosphotransferase (rxn00515_c0), EC 2.7.4.6
   ATP + IDP <-> ADP + ITP  (cytosol)
   Genes: BPNJPA_00845

8. ATP:dADP phosphotransferase (rxn00839_c0), EC 2.7.4.6
   ATP + dADP <-> ADP + dATP  (cytosol)
   Genes: BPNJPA_00845

9. ATP:dCMP phosphotransferase (rxn01219_c0), EC 2.7.4.22, 2.7.4.14, 2.7.4.5
   H+ + ATP + dCMP <-> ADP + dCDP  (cytosol)
   Genes: BPNJPA_07150 or BPNJPA_10650

10. ATP:dCDP phosphotransferase (rxn01673_c0), EC 2.7.4.6
   ATP + dCDP <-> ADP + dCTP  (cytosol)
   Genes: BPNJPA_00845

11. ATP:dGDP phosphotransferase (rxn01353_c0), EC 2.7.4.6
   ATP + dGDP <-> ADP + dGTP  (cytosol)
   Genes: BPNJPA_00845

12. ATP:dTDP phosphotransferase (rxn01512_c0), EC 2.7.4.6
   ATP + dTDP <-> ADP + TTP  (cytosol)
   Genes: BPNJPA_00845

13. ATP:dUDP phosphotransferase (rxn01678_c0), EC 2.7.4.6
   ATP + dUDP <-> ADP + dUTP  (cytosol)
   Genes: BPNJPA_00845

14. ATP:dIDP phosphotransferase (rxn02517_c0), EC 2.7.4.6
   ATP + dIDP <-> ADP + dITP  (cytosol)
   Genes: BPNJPA_00845